Pathway: Metabolic pathways - Limnohabitans sp. MORI2 (part 5 of 5)
KEGG pathway limm01100
Organism: Limnohabitans sp. MORI2 (Prokaryotes > Bacteria > Betaproteobacteria > Limnohabitans)
Derived from the reference map by orthology, which does not show that the pathway is active here.
Only part of this genome's gene assignments is listed here.

[Further reactions]
  dAMP <=> Deoxyadenosine. dAMP + H2O <=> Deoxyadenosine + Orthophosphate (R02088, EC 3.1.3.5). Catalysed by 5'/3'-nucleotidase: surE.
  Hypoxanthine <=> Adenine. Adenine + H2O <=> Hypoxanthine + Ammonia (R01244, EC 3.5.4.2). Catalysed by adenine deaminase: add (LMORI2_18050).
  IMP <=> GMP. IMP + Ammonia + NADP+ <=> GMP + NADPH + H+ (R01134, EC 1.7.1.7). Catalysed by GMP reductase: guaC (LMORI2_07430).
  Dimethylallyl diphosphate <=> tRNA containing 6-isopentenyladenosine. Dimethylallyl diphosphate + tRNA adenine <=> Diphosphate + tRNA containing 6-isopentenyladenosine (R01122, EC 2.5.1.75). Catalysed by tRNA dimethylallyltransferase: miaA (LMORI2_16820).
  D-Fructose <=> D-Fructose 6-phosphate. ATP + D-Fructose <=> ADP + D-Fructose 6-phosphate (R00760, EC 2.7.1.4). Catalysed by fructokinase: cscK (LMORI2_13160).
  D-Fructose 1-phosphate <=> Glycerone phosphate. D-Fructose 1-phosphate <=> Glycerone phosphate + D-Glyceraldehyde (R02568, EC 4.1.2.13). Catalysed by fructose-bisphosphate aldolase, class II: fba.
  CMP <=> Cytidine. CMP + H2O <=> Cytidine + Orthophosphate (R00511, EC 3.1.3.5). Catalysed by 5'/3'-nucleotidase: surE.
  dCTP <=> dUTP. dCTP + H2O <=> dUTP + Ammonia (R02325, EC 3.5.4.13). Catalysed by dCTP deaminase: dcd (LMORI2_18040).
  dUDP <=> dUMP. ATP + dUMP <=> ADP + dUDP (R02098, EC 2.7.4.9). Catalysed by dTMP kinase: tmk.
  L-Serine <=> 5,10-Methylenetetrahydromethanopterin. L-Serine + 5,6,7,8-Tetrahydromethanopterin <=> 5,10-Methylenetetrahydromethanopterin + Glycine + H2O (R09099, EC 2.1.2.1). Catalysed by glycine hydroxymethyltransferase: glyA.
  Chitobiose <=> N-Acetyl-D-glucosamine. Chitobiose + H2O <=> 2 N-Acetyl-D-glucosamine (R00022, EC 3.2.1.52). Catalysed by beta-N-acetylhexosaminidase: nagZ (LMORI2_19250).
  Uroporphyrinogen I <=> Coproporphyrinogen I. Uroporphyrinogen I <=> Coproporphyrinogen I + 4 CO2 (R04972, EC 4.1.1.37). Catalysed by uroporphyrinogen decarboxylase: hemE.
  Heme <=> Heme O. Heme + H2O + trans,trans-Farnesyl diphosphate <=> Heme O + Diphosphate (R07411, EC 2.5.1.141). Catalysed by heme o synthase: ctaB (LMORI2_11140).
  Hydroxyproline <=> L-1-Pyrroline-3-hydroxy-5-carboxylate. Hydroxyproline + NAD+ <=> L-1-Pyrroline-3-hydroxy-5-carboxylate + NADH + H+ (R03291, EC 1.5.1.2). Catalysed by pyrroline-5-carboxylate reductase: proC.
  Hydroxyproline <=> L-1-Pyrroline-3-hydroxy-5-carboxylate. Hydroxyproline + NADP+ <=> L-1-Pyrroline-3-hydroxy-5-carboxylate + NADPH + H+ (R03293, EC 1.5.1.2). Catalysed by pyrroline-5-carboxylate reductase: proC.
  alpha-D-Ribose 1-phosphate <=> D-Ribose 5-phosphate (R01057, EC 5.4.2.2). Catalysed by phosphomannomutase / phosphoglucomutase: pgm.
  UMP <=> Uridine. UMP + H2O <=> Uridine + Orthophosphate (R00963, EC 3.1.3.5). Catalysed by 5'/3'-nucleotidase: surE.
  UMP <=> Uracil. UMP + Diphosphate <=> Uracil + 5-Phospho-alpha-D-ribose 1-diphosphate (R00966, EC 2.4.2.9). Catalysed by pyrimidine operon attenuation protein / uracil phosphoribosyltransferase: pyrR (LMORI2_05760).
  Riboflavin <=> FMN. FMN + H2O <=> Riboflavin + Orthophosphate (R00548, EC 3.1.3.102). Catalysed by FMN hydrolase / 5-amino-6-(5-phospho-D-ribitylamino)uracil phosphatase: LMORI2_09290.
  Thiamin diphosphate <=> Thiamin monophosphate. Thiamin diphosphate + H2O <=> Thiamin monophosphate + Orthophosphate (R00615, EC 3.6.1.-). Catalysed by ribosome biogenesis GTPase / thiamine phosphate phosphatase: rsgA.
  Thiamin diphosphate <=> Thiamin triphosphate. Thiamin diphosphate + ADP <=> Thiamin triphosphate + AMP (R11319, EC 2.7.4.3). Catalysed by adenylate kinase: adK.
  Inositol 1-phosphate <=> myo-Inositol. Inositol 1-phosphate + H2O <=> myo-Inositol + Orthophosphate (R01185, EC 3.1.3.25). Catalysed by myo-inositol-1(or 4)-monophosphatase: suhB.
  3,4-Dihydroxybenzoate <=> 4-Carboxy-2-hydroxymuconate semialdehyde. 3,4-Dihydroxybenzoate + Oxygen <=> 4-Carboxy-2-hydroxymuconate semialdehyde (R01632, EC 1.13.11.8). Catalysed by protocatechuate 4,5-dioxygenase, beta chain: pcaH_1 (LMORI2_03620), pcaH_2 (LMORI2_03680).
  4-Hydroxybenzoate <=> 3,4-Dihydroxybenzoate. 4-Hydroxybenzoate + Oxygen + NADPH + H+ <=> 3,4-Dihydroxybenzoate + NADP+ + H2O (R01298, EC 1.14.13.2). Catalysed by p-hydroxybenzoate 3-monooxygenase: pobA (LMORI2_10020).
  meso-2,6-Diaminoheptanedioate <=> UDP-N-acetylmuramoyl-L-alanyl-gamma-D-glutamyl-meso-2,6-diaminopimelate. ATP + UDP-N-acetylmuramoyl-L-alanyl-D-glutamate + meso-2,6-Diaminoheptanedioate <=> ADP + Orthophosphate + UDP-N-acetylmuramoyl-L-alanyl-gamma-D-glutamyl-meso-2,6-diaminopimelate (R02788, EC 6.3.2.13). Catalysed by UDP-N-acetylmuramoyl-L-alanyl-D-glutamate--2,6-diaminopimelate ligase: murE (LMORI2_04310).
  UDP-N-acetylmuramoyl-L-alanyl-gamma-D-glutamyl-meso-2,6-diaminopimelate <=> UDP-N-acetylmuramoyl-L-alanyl-D-glutamyl-6-carboxy-L-lysyl-D-alanyl-D-alanine. ATP + UDP-N-acetylmuramoyl-L-alanyl-gamma-D-glutamyl-meso-2,6-diaminopimelate + D-Alanyl-D-alanine <=> ADP + Orthophosphate + UDP-N-acetylmuramoyl-L-alanyl-D-glutamyl-6-carboxy-L-lysyl-D-alanyl-D-alanine (R04617, EC 6.3.2.10). Catalysed by UDP-N-acetylmuramoyl-tripeptide--D-alanyl-D-alanine ligase: murF (LMORI2_04320).
  UDP-N-acetylmuramoyl-L-alanyl-D-glutamyl-6-carboxy-L-lysyl-D-alanyl-D-alanine <=> Undecaprenyl-diphospho-N-acetylmuramoyl-L-alanyl-D-glutamyl-meso-2,6-diaminopimeloyl-D-alanyl-D-alanine. UDP-N-acetylmuramoyl-L-alanyl-D-glutamyl-6-carboxy-L-lysyl-D-alanyl-D-alanine + di-trans,poly-cis-Undecaprenyl phosphate <=> UMP + Undecaprenyl-diphospho-N-acetylmuramoyl-L-alanyl-D-glutamyl-meso-2,6-diaminopimeloyl-D-alanyl-D-alanine (R05630, EC 2.7.8.13). Catalysed by phospho-N-acetylmuramoyl-pentapeptide-transferase: mraY (LMORI2_04330).
  Undecaprenyl-diphospho-N-acetylmuramoyl-L-alanyl-D-glutamyl-meso-2,6-diaminopimeloyl-D-alanyl-D-alanine <=> Undecaprenyl-diphospho-N-acetylmuramoyl-(N-acetylglucosamine)-L-alanyl-D-glutamyl-meso-2,6-diaminopimeloyl-D-alanyl-D-alanine. Undecaprenyl-diphospho-N-acetylmuramoyl-L-alanyl-D-glutamyl-meso-2,6-diaminopimeloyl-D-alanyl-D-alanine + UDP-N-acetyl-alpha-D-glucosamine <=> Undecaprenyl-diphospho-N-acetylmuramoyl-(N-acetylglucosamine)-L-alanyl-D-glutamyl-meso-2,6-diaminopimeloyl-D-alanyl-D-alanine + UDP (R05032, EC 2.4.1.227). Catalysed by UDP-N-acetylglucosamine--N-acetylmuramyl-(pentapeptide) pyrophosphoryl-undecaprenol N-acetylglucosamine transferase: murG (LMORI2_04360).
  Sucrose <=> D-Glucose + D-Fructose. Sucrose + H2O <=> D-Fructose + D-Glucose (R00801, EC 3.2.1.20). Catalysed by alpha-glucosidase: LMORI2_16290.
  D-Glucarate <=> 5-Dehydro-4-deoxy-D-glucarate. D-Glucarate <=> 5-Dehydro-4-deoxy-D-glucarate + H2O (R02752, EC 4.2.1.40). Catalysed by glucarate dehydratase: gudD (LMORI2_08490).
  D-Glucarate <=> 2-Dehydro-3-deoxy-D-glucarate. D-Glucarate <=> 2-Dehydro-3-deoxy-D-glucarate + H2O (R08056, EC 4.2.1.40). Catalysed by glucarate dehydratase: gudD.
  O-Succinyl-L-homoserine <=> L-Homocysteine. O-Succinyl-L-homoserine + Hydrogen sulfide <=> L-Homocysteine + Succinate (R01288, EC 2.5.1.-). Catalysed by O-succinylhomoserine sulfhydrylase: metZ (LMORI2_17600).
  Phenylacetyl-CoA <=> Phenylacetic acid. Phenylacetyl-CoA + H2O <=> Phenylacetic acid + CoA (R09840, EC 3.1.2.-). Catalysed by acyl-CoA thioesterase: paaI (LMORI2_18830).
  Nicotinate D-ribonucleotide <=> Nicotinate. Nicotinate D-ribonucleotide + Diphosphate + ADP + Orthophosphate <=> Nicotinate + 5-Phospho-alpha-D-ribose 1-diphosphate + ATP + H2O + H+ (R01724, EC 6.3.4.21). Catalysed by nicotinate phosphoribosyltransferase: pncB (LMORI2_14930).
  Nicotinate D-ribonucleotide <=> Nicotinate D-ribonucleoside. Nicotinate D-ribonucleotide + H2O <=> Nicotinate D-ribonucleoside + Orthophosphate (R03346, EC 3.1.3.5). Catalysed by 5'/3'-nucleotidase: surE.
  NAD+ <=> NADP+. ATP + NAD+ <=> ADP + NADP+ (R00104, EC 2.7.1.23). Catalysed by NAD+ kinase: nadK (LMORI2_06680).
  NAD+ <=> NADP+. NADPH + NAD+ + H+ <=> NADP+ + NADH + H+ (R13176, EC 7.1.1.1). Catalysed by proton-translocating NAD(P)+ transhydrogenase subunit beta: pntB (LMORI2_22990).
  dGDP <=> dGTP. dGTP + Pyruvate <=> dGDP + Phosphoenolpyruvate (R01858, EC 2.7.1.40). Catalysed by pyruvate kinase: pykA.
  dGDP <=> dGMP. ATP + dGMP <=> ADP + dGDP (R02090, EC 2.7.4.8). Catalysed by guanylate kinase: gmk.
  L-Alanine <=> D-Alanine (R00401, EC 5.1.1.1). Catalysed by alanine racemase: dadX (LMORI2_00590).
  Formate <=> CO2. Formate + NAD+ <=> H+ + CO2 + NADH (R00519, EC 1.17.1.9). Catalysed by formate dehydrogenase iron-sulfur subunit: fdhB (LMORI2_20610); formate dehydrogenase subunit gamma: fdhC (LMORI2_20590).
  Indole <=> L-Tryptophan. L-Serine + Indole <=> L-Tryptophan + H2O (R00674, EC 4.2.1.20). Catalysed by tryptophan synthase alpha chain: trpA.
  Pyridoxal phosphate <=> Pyridoxamine phosphate. Pyridoxamine phosphate + H2O + Oxygen <=> Pyridoxal phosphate + Ammonia + Hydrogen peroxide (R00277, EC 1.4.3.5). Catalysed by pyridoxamine 5'-phosphate oxidase: pdxH.
  D-Gluconic acid <=> 6-Phospho-D-gluconate. ATP + D-Gluconic acid <=> ADP + 6-Phospho-D-gluconate (R01737, EC 2.7.1.12). Catalysed by gluconokinase: LMORI2_13340.
  O-Phospho-L-serine <=> L-Cysteine. O-Phospho-L-serine + Hydrogen sulfide <=> L-Cysteine + Orthophosphate (R07274, EC 2.5.1.47). Catalysed by cysteine synthase: cysK.
  Thymidine <=> dTMP. dTMP + H2O <=> Thymidine + Orthophosphate (R01569, EC 3.1.3.5). Catalysed by 5'/3'-nucleotidase: surE.
  3-Oxopimeloyl-CoA <=> Glutaryl-CoA. 3-Oxopimeloyl-CoA + CoA <=> Glutaryl-CoA + Acetyl-CoA (R05586, EC 2.3.1.16). Catalysed by acetyl-CoA acyltransferase: LMORI2_06420.
  Biotin <=> Biotinyl-5'-AMP. ATP + Biotin <=> Diphosphate + Biotinyl-5'-AMP (R01074, EC 6.3.4.15). Catalysed by BirA family transcriptional regulator, biotin operon repressor / biotin---[acetyl-CoA-carboxylase] ligase: birA (LMORI2_24470).
  Biotinyl-5'-AMP <=> Holo-[carboxylase]. Biotinyl-5'-AMP + Apo-[carboxylase] <=> AMP + Holo-[carboxylase] (R05145, EC 6.3.4.15). Catalysed by BirA family transcriptional regulator, biotin operon repressor / biotin---[acetyl-CoA-carboxylase] ligase: birA.
  Urea <=> HCO3-. Urea + 2 H2O <=> HCO3- + 2 Ammonia (R13420, EC 3.5.1.5). Catalysed by urease subunit alpha: ureC (LMORI2_01100); urease subunit beta: ureB (LMORI2_01090); urease subunit gamma: ureA (LMORI2_01070).
  Maltose <=> D-Glucose. Maltose + H2O <=> 2 D-Glucose (R00028, EC 3.2.1.20). Catalysed by alpha-glucosidase: LMORI2_16290.
  Tetrahydrobiopterin <=> 7,8-Dihydrobiopterin. Tetrahydrobiopterin + NADP+ <=> 7,8-Dihydrobiopterin + NADPH + H+ (R11765, EC 1.5.1.3). Catalysed by dihydrofolate reductase: folA.
  O-Acetyl-L-serine <=> S-Sulfo-L-cysteine. O-Acetyl-L-serine + Thiosulfate <=> S-Sulfo-L-cysteine + Acetate (R03132, EC 2.5.1.144). Catalysed by S-sulfo-L-cysteine synthase (O-acetyl-L-serine-dependent): cysM (LMORI2_19710).
  2-Hydroxyhepta-2,4-dienedioate <=> 2,4-Dihydroxyhept-2-enedioate. 2-Hydroxyhepta-2,4-dienedioate + H2O <=> 2,4-Dihydroxyhept-2-enedioate (R06897, EC 4.2.1.-). Catalysed by 2-oxo-hept-3-ene-1,7-dioate hydratase: hpcG (LMORI2_08270).
  2-Oxohept-3-enedioate <=> 2,4-Dihydroxyhept-2-enedioate. 2-Oxohept-3-enedioate + H2O <=> 2,4-Dihydroxyhept-2-enedioate (R04132, EC 4.2.1.-). Catalysed by 2-oxo-hept-3-ene-1,7-dioate hydratase: hpcG.
  D-Galacturonate <=> D-Galactaro-1,5-lactone. D-Galacturonate + NAD+ <=> D-Galactaro-1,5-lactone + NADH + H+ (R10841, EC 1.1.1.203). Catalysed by uronate dehydrogenase: udh (LMORI2_08420).
  Propanoate <=> Propanoyl-CoA. ATP + Propanoate + CoA <=> AMP + Diphosphate + Propanoyl-CoA (R00925, EC 6.2.1.17). Catalysed by propionyl-CoA synthetase: prpE (LMORI2_13760).
  Propanoate <=> Propanoyl phosphate. ATP + Propanoate <=> ADP + Propanoyl phosphate (R01353, EC 2.7.2.1). Catalysed by acetate kinase: ackA.
  myo-Inositol 4-phosphate <=> myo-Inositol. myo-Inositol 4-phosphate + H2O <=> myo-Inositol + Orthophosphate (R01186, EC 3.1.3.25). Catalysed by myo-inositol-1(or 4)-monophosphatase: suhB.
  sn-Glycerol 3-phosphate <=> Glycerone phosphate. sn-Glycerol 3-phosphate + NAD+ <=> Glycerone phosphate + NADH + H+ (R00842, EC 1.1.1.94). Catalysed by glycerol-3-phosphate dehydrogenase (NAD(P)+): gpsA (LMORI2_20800).
  sn-Glycerol 3-phosphate <=> Glycerone phosphate. sn-Glycerol 3-phosphate + NADP+ <=> Glycerone phosphate + NADPH + H+ (R00844, EC 1.1.1.94). Catalysed by glycerol-3-phosphate dehydrogenase (NAD(P)+): gpsA.
  sn-Glycerol 3-phosphate <=> Glycerol. ATP + Glycerol <=> ADP + sn-Glycerol 3-phosphate (R00847, EC 2.7.1.30). Catalysed by glycerol kinase: glpK (LMORI2_16220).
  1,2-Diacyl-sn-glycerol <=> Phosphatidate. ATP + 1,2-Diacyl-sn-glycerol <=> ADP + Phosphatidate (R02240, EC 2.7.1.107). Catalysed by diacylglycerol kinase (ATP): dgkA (LMORI2_10290).
  CDP-diacylglycerol <=> Phosphatidylglycerophosphate. CDP-diacylglycerol + sn-Glycerol 3-phosphate <=> CMP + Phosphatidylglycerophosphate (R01801, EC 2.7.8.5). Catalysed by CDP-diacylglycerol---glycerol-3-phosphate 3-phosphatidyltransferase: pgsA (LMORI2_16020).
  Cardiolipin <=> Phosphatidylglycerol. 2 Phosphatidylglycerol <=> Cardiolipin + Glycerol (R07390, EC 2.7.8.-). Catalysed by cardiolipin synthase A/B: clsB (LMORI2_20980).
  D-Glucose 6-phosphate <=> D-Fructose 6-phosphate (R00771, EC 5.3.1.9). Catalysed by glucose-6-phosphate isomerase: pgi1.
  Cys-Gly <=> Glycine + L-Cysteine. Cys-Gly + H2O <=> L-Cysteine + Glycine (R00899, EC 3.4.11.1, 3.4.11.2). Catalysed by leucyl aminopeptidase: pepA (LMORI2_10790); aminopeptidase N: pepN (LMORI2_17780).
  R-S-Cysteinylglycine <=> S-Substituted L-cysteine. R-S-Cysteinylglycine + H2O <=> S-Substituted L-cysteine + Glycine (R04951, EC 3.4.11.1, 3.4.11.2). Catalysed by leucyl aminopeptidase: pepA; aminopeptidase N: pepN.
  Glutathione disulfide <=> Glutathione. 2 Glutathione + ROOH <=> Glutathione disulfide + H2O + ROH (R12578, EC 1.11.1.27). Catalysed by glutaredoxin/glutathione-dependent peroxiredoxin: LMORI2_01550.
  ITP <=> IDP. ATP + IDP <=> ADP + ITP (R00722, EC 2.7.4.6). Catalysed by nucleoside-diphosphate kinase: ndk.
  Ethanol <=> Acetaldehyde. Ethanol + NADP+ <=> Acetaldehyde + NADPH + H+ (R00746, EC 1.1.1.2). Catalysed by alcohol dehydrogenase (NADP+): LMORI2_18930.
  O-Acetyl-L-homoserine <=> L-Homocysteine. O-Acetyl-L-homoserine + Hydrogen sulfide <=> L-Homocysteine + Acetate (R01287, EC 2.5.1.49). Catalysed by O-acetylhomoserine (thiol)-lyase: cysD_1.
  Acyl-[acyl-carrier protein] <=> trans-2,3-Dehydroacyl-[acyl-carrier protein]. Acyl-[acyl-carrier protein] + NADP+ <=> trans-2,3-Dehydroacyl-[acyl-carrier protein] + NADPH + H+ (R01404, EC 1.3.1.10). Catalysed by enoyl-[acyl-carrier protein] reductase I: fabI_1, fabI_2.
  Deoxycytidine <=> dCMP. dCMP + H2O <=> Deoxycytidine + Orthophosphate (R01664, EC 3.1.3.5). Catalysed by 5'/3'-nucleotidase: surE.
  Pyridoxal <=> Pyridoxamine. Pyridoxamine + H2O + Oxygen <=> Pyridoxal + Ammonia + Hydrogen peroxide (R01710, EC 1.4.3.5). Catalysed by pyridoxamine 5'-phosphate oxidase: pdxH.
  Pyridoxal <=> Pyridoxine. Pyridoxine + Oxygen <=> Pyridoxal + Hydrogen peroxide (R01711, EC 1.4.3.5). Catalysed by pyridoxamine 5'-phosphate oxidase: pdxH.
  (R)-S-Lactoylglutathione <=> (R)-Lactate. (R)-S-Lactoylglutathione + H2O <=> Glutathione + (R)-Lactate (R01736, EC 3.1.2.6). Catalysed by hydroxyacylglutathione hydrolase: gloB (LMORI2_11200).
  O-Acetyl-L-homoserine <=> L-Homoserine. Acetyl-CoA + L-Homoserine <=> CoA + O-Acetyl-L-homoserine (R01776, EC 2.3.1.31). Catalysed by homoserine O-acetyltransferase/O-succinyltransferase: LMORI2_15950, metX.
  O-Acetyl-L-homoserine <=> L-Homocysteine. O-Acetyl-L-homoserine + Thiosulfate + Thioredoxin + H+ <=> L-Homocysteine + Sulfite + Thioredoxin disulfide + Acetate (R02026). Catalysed by O-acetylhomoserine (thiol)-lyase: cysD_1.
  Nicotinamide-beta-riboside <=> Nicotinamide D-ribonucleotide. Nicotinamide D-ribonucleotide + H2O <=> Nicotinamide-beta-riboside + Orthophosphate (R02323, EC 3.1.3.5). Catalysed by 5'/3'-nucleotidase: surE.
  Nicotinamide D-ribonucleotide <=> NAD+. ATP + Nicotinamide D-ribonucleotide <=> Diphosphate + NAD+ (R00137, EC 2.7.7.18). Catalysed by nicotinate-nucleotide adenylyltransferase: nadD.
  Deoxyuridine <=> dUMP. dUMP + H2O <=> Deoxyuridine + Orthophosphate (R02102, EC 3.1.3.5). Catalysed by 5'/3'-nucleotidase: surE.
  (R)-S-Lactoylglutathione <=> Methylglyoxal. (R)-S-Lactoylglutathione <=> Glutathione + Methylglyoxal (R02530, EC 4.4.1.5). Catalysed by lactoylglutathione lyase: LMORI2_15240.
  beta-D-Fructose 6-phosphate <=> alpha-D-Glucose 6-phosphate. alpha-D-Glucose 6-phosphate <=> beta-D-Fructose 6-phosphate (R02740, EC 5.3.1.9). Catalysed by glucose-6-phosphate isomerase: pgi1.
  3-Oxoacyl-[acyl-carrier protein] <=> (3R)-3-Hydroxyacyl-[acyl-carrier protein]. (3R)-3-Hydroxyacyl-[acyl-carrier protein] + NADP+ <=> 3-Oxoacyl-[acyl-carrier protein] + NADPH + H+ (R02767, EC 1.1.1.100). Catalysed by 3-oxoacyl-[acyl-carrier protein] reductase: LMORI2_20090.
  UDP-N-acetylmuramoyl-L-alanyl-gamma-D-glutamyl-L-lysine <=> UDPMurNAc(oyl-L-Ala-D-gamma-Glu-L-Lys-D-Ala-D-Ala). ATP + UDP-N-acetylmuramoyl-L-alanyl-gamma-D-glutamyl-L-lysine + D-Alanyl-D-alanine <=> ADP + Orthophosphate + UDPMurNAc(oyl-L-Ala-D-gamma-Glu-L-Lys-D-Ala-D-Ala) (R04573, EC 6.3.2.10). Catalysed by UDP-N-acetylmuramoyl-tripeptide--D-alanyl-D-alanine ligase: murF.
  UDPMurNAc(oyl-L-Ala-D-gamma-Glu-L-Lys-D-Ala-D-Ala) <=> MurAc(oyl-L-Ala-D-gamma-Glu-L-Lys-D-Ala-D-Ala)-diphospho-undecaprenol. UDPMurNAc(oyl-L-Ala-D-gamma-Glu-L-Lys-D-Ala-D-Ala) + di-trans,poly-cis-Undecaprenyl phosphate <=> UMP + MurAc(oyl-L-Ala-D-gamma-Glu-L-Lys-D-Ala-D-Ala)-diphospho-undecaprenol (R05629, EC 2.7.8.13). Catalysed by phospho-N-acetylmuramoyl-pentapeptide-transferase: mraY.
  MurAc(oyl-L-Ala-D-gamma-Glu-L-Lys-D-Ala-D-Ala)-diphospho-undecaprenol <=> Undecaprenyl-diphospho-N-acetylmuramoyl-(N-acetylglucosamine)-L-alanyl-gamma-D-glutamyl-L-lysyl-D-alanyl-D-alanine. MurAc(oyl-L-Ala-D-gamma-Glu-L-Lys-D-Ala-D-Ala)-diphospho-undecaprenol + UDP-N-acetyl-alpha-D-glucosamine <=> Undecaprenyl-diphospho-N-acetylmuramoyl-(N-acetylglucosamine)-L-alanyl-gamma-D-glutamyl-L-lysyl-D-alanyl-D-alanine + UDP (R05662, EC 2.4.1.227). Catalysed by UDP-N-acetylglucosamine--N-acetylmuramyl-(pentapeptide) pyrophosphoryl-undecaprenol N-acetylglucosamine transferase: murG.
  Pantetheine <=> Pantetheine 4'-phosphate. ATP + Pantetheine <=> ADP + Pantetheine 4'-phosphate (R02971, EC 2.7.1.33). Catalysed by type III pantothenate kinase: coaX.
  2-Carboxy-2,5-dihydro-5-oxofuran-2-acetate <=> 2-Oxo-2,3-dihydrofuran-5-acetate. 2-Carboxy-2,5-dihydro-5-oxofuran-2-acetate <=> 2-Oxo-2,3-dihydrofuran-5-acetate + CO2 (R03470, EC 4.1.1.44). Catalysed by 4-carboxymuconolactone decarboxylase: LMORI2_16330.
  3'-AMP <=> Adenosine. 3'-AMP + H2O <=> Adenosine + Orthophosphate (R01562, EC 3.1.3.6). Catalysed by 5'/3'-nucleotidase: surE.
  3'-UMP <=> Uridine. 3'-UMP + H2O <=> Uridine + Orthophosphate (R01877, EC 3.1.3.6). Catalysed by 5'/3'-nucleotidase: surE.
  Carbamate <=> Carbamoyl phosphate. ATP + Carbamate <=> ADP + Carbamoyl phosphate (R01395, EC 6.3.5.5). Catalysed by carbamoyl-phosphate synthase large subunit: carB; carbamoyl-phosphate synthase small subunit: carA.
  Hydrogen selenide <=> Selenophosphoric acid. ATP + Hydrogen selenide + H2O <=> AMP + Selenophosphoric acid + Orthophosphate (R03595, EC 2.7.9.3). Catalysed by selenide, water dikinase: selD (LMORI2_09670).
  Glutaminyl-tRNA <=> L-Glutamine. ATP + L-Glutamine + tRNA(Gln) <=> AMP + Diphosphate + Glutaminyl-tRNA (R03652, EC 6.1.1.18). Catalysed by glutaminyl-tRNA synthetase: glnS (LMORI2_17210).
  Glutaminyl-tRNA <=> L-Glutamyl-tRNA(Gln). Glutaminyl-tRNA + L-Glutamate + Orthophosphate + ADP <=> L-Glutamyl-tRNA(Gln) + L-Glutamine + ATP + H2O (R03905, EC 6.3.5.7). Catalysed by aspartyl-tRNA(Asn)/glutamyl-tRNA(Gln) amidotransferase subunit B: gatB (LMORI2_01200); aspartyl-tRNA(Asn)/glutamyl-tRNA(Gln) amidotransferase subunit C: gatC (LMORI2_01220).
  3'-CMP <=> Cytidine. 3'-CMP + H2O <=> Cytidine + Orthophosphate (R02370, EC 3.1.3.6). Catalysed by 5'/3'-nucleotidase: surE.
  2-Methylbut-2-enoyl-CoA <=> (S)-2-Methylbutanoyl-CoA. (S)-2-Methylbutanoyl-CoA + Acceptor <=> 2-Methylbut-2-enoyl-CoA + Reduced acceptor (R03172, EC 1.3.8.1, 1.3.8.7). Catalysed by butyryl-CoA dehydrogenase: acads; acyl-CoA dehydrogenase: LMORI2_11740.
  4-Carboxy-4-hydroxy-2-oxoadipate <=> (1E)-4-Oxobut-1-ene-1,2,4-tricarboxylate. 4-Carboxy-4-hydroxy-2-oxoadipate <=> (1E)-4-Oxobut-1-ene-1,2,4-tricarboxylate + H2O (R04478, EC 4.2.1.83). Catalysed by 4-oxalmesaconate hydratase: fldW (LMORI2_03580).
  L-Selenocystathionine <=> Selenohomocysteine. L-Selenocystathionine + H2O <=> Selenohomocysteine + Ammonia + Pyruvate (R04941, EC 4.4.1.13). Catalysed by cysteine-S-conjugate beta-lyase: metC.
  Selenohomocysteine <=> L-Selenomethionine. Selenohomocysteine + 5-Methyltetrahydropteroyltri-L-glutamate <=> L-Selenomethionine + Tetrahydropteroyltri-L-glutamate (R09365, EC 2.1.1.13, 2.1.1.14). Catalysed by 5-methyltetrahydrofolate--homocysteine methyltransferase: metH2, metH1; 5-methyltetrahydropteroyltriglutamate--homocysteine methyltransferase: metE.
  Guanosine 3'-phosphate <=> Guanosine. Guanosine 3'-phosphate + H2O <=> Guanosine + Orthophosphate (R02148, EC 3.1.3.6). Catalysed by 5'/3'-nucleotidase: surE.
  Chloroacetic acid <=> Glycolate. Chloroacetic acid + H2O <=> Glycolate + Hydrochloric acid (R05287, EC 3.8.1.2). Catalysed by 2-haloacid dehalogenase: LMORI2_02270.
  cis-2-Chloro-4-carboxymethylenebut-2-en-1,4-olide <=> 2-Chloromaleylacetate. cis-2-Chloro-4-carboxymethylenebut-2-en-1,4-olide + H2O <=> 2-Chloromaleylacetate (R05511, EC 3.1.1.45). Catalysed by carboxymethylenebutenolidase: LMORI2_06120.
  D-Galactarate <=> 5-Dehydro-4-deoxy-D-glucarate. D-Galactarate <=> 5-Dehydro-4-deoxy-D-glucarate + H2O (R05608, EC 4.2.1.42). Catalysed by galactarate dehydratase: garD (LMORI2_08470).
  4-Fluoromuconolactone <=> 2-Maleylacetate. 4-Fluoromuconolactone + H2O <=> 2-Maleylacetate + Hydrofluoric acid (R08121, EC 3.1.1.45). Catalysed by carboxymethylenebutenolidase: LMORI2_06120.
  (S)-2-Aminobutanoate <=> 2-Oxobutanoate. (S)-2-Aminobutanoate + 2-Oxoglutarate <=> 2-Oxobutanoate + L-Glutamate (R10991, EC 2.6.1.42). Catalysed by branched-chain amino acid aminotransferase: ilvE.
  (S)-2-Aminobutanoate <=> gamma-L-Glutamyl-L-2-aminobutyrate. ATP + L-Glutamate + (S)-2-Aminobutanoate <=> ADP + Orthophosphate + gamma-L-Glutamyl-L-2-aminobutyrate (R10993, EC 6.3.2.2). Catalysed by glutamate---cysteine ligase: gshA.
  gamma-L-Glutamyl-L-2-aminobutyrate <=> Ophthalmate. ATP + gamma-L-Glutamyl-L-2-aminobutyrate + Glycine <=> ADP + Orthophosphate + Ophthalmate (R10994, EC 6.3.2.3). Catalysed by glutathione synthase: gshB.
  H. pylori KDO2-lipid IVA <=> Stearoyl-KDO2-lipid IVA. Octadecanoyl-[acyl-carrier protein] + H. pylori KDO2-lipid IVA <=> Stearoyl-KDO2-lipid IVA + Acyl-carrier protein (R12193, EC 2.3.1.-). Catalysed by Kdo2-lipid IVA lauroyltransferase/acyltransferase: LMORI2_21990, LMORI2_22000.
  Acyl-[acyl-carrier protein] <=> Acyl phosphate. Acyl-[acyl-carrier protein] + Orthophosphate <=> Acyl phosphate + Acyl-carrier protein (R12240, EC 2.3.1.274). Catalysed by phosphate acyltransferase: plsX (LMORI2_19400).
  Acyl-[acyl-carrier protein] + Malonyl-[acyl-carrier protein] <=> 3-Oxoacyl-[acyl-carrier protein] + CO2 + Acyl-carrier protein (R02768, EC 2.3.1.179). Catalysed by 3-oxoacyl-[acyl-carrier-protein] synthase II: fabF.

[Other genes on the map]
  ccoN (LMORI2_16630): cytochrome c oxidase cbb3-type subunit I [K00404; EC 7.1.1.9]
  petA (LMORI2_21480): ubiquinol-cytochrome c reductase iron-sulfur subunit [K00411; EC 7.1.1.8]
  petB (LMORI2_21470): ubiquinol-cytochrome c reductase cytochrome b subunit [K00412]
  petC (LMORI2_21460): ubiquinol-cytochrome c reductase cytochrome c1 subunit [K00413]
  atpB (LMORI2_01660): F-type H+-transporting ATPase subunit a [K02108]
  atpF (LMORI2_01680): F-type H+-transporting ATPase subunit b [K02109]
  atpA1 (LMORI2_01700): F-type H+/Na+-transporting ATPase subunit alpha [K02111; EC 7.1.2.2, 7.2.2.1]
  atpD1 (LMORI2_01720): F-type H+/Na+-transporting ATPase subunit beta [K02112; EC 7.1.2.2, 7.2.2.1]
  atpH (LMORI2_01690): F-type H+-transporting ATPase subunit delta [K02113]
  atpC (LMORI2_01730): F-type H+-transporting ATPase subunit epsilon [K02114]
  atpG (LMORI2_01710): F-type H+-transporting ATPase subunit gamma [K02115]
  coxA (LMORI2_11090): cytochrome c oxidase subunit I [K02274; EC 7.1.1.9]
  cox3 (LMORI2_11110): cytochrome c oxidase subunit III [K02276; EC 7.1.1.9]
  fucU (LMORI2_13210): L-fucose mutarotase [K02431; EC 5.1.3.29]
  waaF (LMORI2_00710): lipopolysaccharide heptosyltransferase II [K02843; EC 2.4.99.24]
  ftsI (LMORI2_04300): cell division protein FtsI (penicillin-binding protein 3) [K03587; EC 3.4.16.4]
  mtgA (LMORI2_04450): peptidoglycan glycosyltransferase [K03814; EC 2.4.99.28]
  vanA (LMORI2_04000): vanillate monooxygenase [K03862; EC 1.14.13.82]
  mrdA (LMORI2_01260): penicillin-binding protein 2 [K05515; EC 3.4.16.4]
  nirM_1 (LMORI2_06140): cytochrome c [K08738]
  nirM_2 (LMORI2_09480): cytochrome c [K08738]
  LMORI2_23070: cytochrome c [K08738]
  LMORI2_16200: sulfoquinovose monooxygenase [K26058; EC 1.14.14.181]

[Modules complete in this genome]
  Valine/isoleucine biosynthesis, pyruvate => valine / 2-oxobutanoate => isoleucine (M00019)
  Cysteine biosynthesis, serine => cysteine (M00021)
  Shikimate pathway, phosphoenolpyruvate + erythrose-4P => chorismate (M00022)
  Tryptophan biosynthesis, chorismate => tryptophan (M00023)
  Phenylalanine biosynthesis, chorismate => phenylpyruvate => phenylalanine (M00024)
  Tyrosine biosynthesis, chorismate => HPP => tyrosine (M00025)
  Riboflavin biosynthesis, plants and bacteria, GTP => riboflavin/FMN/FAD (M00125)
  Histidine biosynthesis, PRPP => histidine (M00026)
  Ornithine biosynthesis, glutamate => ornithine (M00028)
  De novo purine biosynthesis, PRPP + glutamine => IMP (M00048)
  Adenine ribonucleotide biosynthesis, IMP => ADP,ATP (M00049)
  Guanine ribonucleotide biosynthesis, IMP => GDP,GTP (M00050)
  Pyrimidine ribonucleotide biosynthesis, UMP => UDP/UTP,CDP/CTP (M00052)
  Cytochrome c oxidase, cbb3-type (M00156)
  Deoxyribonucleotide biosynthesis, ADP/GDP/CDP/UDP => dATP/dGTP/dCTP/dUTP (M00053)
  CMP-KDO biosynthesis, ribulose-5P => CMP-KDO (M00063)
  ADP-LDmanHep biosynthesis, sedoheptulose-7P => ADP-LDmanHep (M00064)
  NADH:quinone oxidoreductase, prokaryotes (M00144)
  Succinate dehydrogenase, prokaryotes (M00149)
  Citrate cycle, first carbon oxidation, oxaloacetate => 2-oxoglutarate (M00010)
  Citrate cycle, second carbon oxidation, 2-oxoglutarate => oxaloacetate (M00011)
  Glyoxylate cycle (M00012)
  Glycolysis, core module involving three-carbon compounds (M00002)
  Gluconeogenesis, oxaloacetate => fructose-6P (M00003)
  PRPP biosynthesis, ribose-5P => PRPP (M00005)
  Glycolysis (Embden-Meyerhof pathway), glucose => pyruvate (M00001)
  Glutathione biosynthesis, glutamate => glutathione (M00118)
  Pentose phosphate pathway, non-oxidative phase, fructose-6P => ribose-5P (M00007)
  Entner-Doudoroff pathway, glucose-6P => glyceraldehyde-3P + pyruvate (M00008)
  Proline biosynthesis, glutamate => proline (M00015)
  Lysine biosynthesis, succinyl-DAP pathway, aspartate => lysine (M00016)
  Coenzyme A biosynthesis, pantothenate => CoA (M00120)
  Heme biosynthesis, plants and bacteria, glutamate => heme (M00121)
  Cytochrome bc1 complex respiratory unit (M00151)
  Cytochrome c oxidase, prokaryotes (M00155)
  UDP-Glc biosynthesis, Glc => UDP-Glc (M00549)
  Sulfur oxidation, SOX system, thiosulfate => sulfate (M00595)
  Isoleucine biosynthesis, threonine => 2-oxobutanoate => isoleucine (M00570)
  F-type ATPase, prokaryotes and chloroplasts (M00157)
  Phosphate acetyltransferase-acetate kinase pathway, acetyl-CoA => acetate (M00579)
  Leucine biosynthesis, 2-oxoisovalerate => 2-oxoisocaproate (M00432)
  Fatty acid biosynthesis, elongation (M00083)
  CAM (Crassulacean acid metabolism), dark (M00168)
  beta-Oxidation (M00087)
  Arginine biosynthesis, ornithine => arginine (M00844)
  dTDP-L-Rha biosynthesis, Glc-1P => dTDP-L-Rha (M00793)
  Lipoic acid biosynthesis, plants and bacteria, octanoyl-ACP => dihydrolipoyl-E2/H (M00881)
  Pyrimidine deoxyribonucleotide biosynthesis, UDP => dTTP (M00938)
  UDP-GlcNAc biosynthesis, prokaryotes, Fru-6P => UDP-GlcNAc (M00909)
  UDP-MurNAc biosynthesis, Fru-6P => UDP-MurNAc (M00995)
  PreQ1 biosynthesis, GTP => 7-Aminomethyl-7-deazaguanine (M00988)
  UDP-GlcA/GalA biosynthesis, UDP-Glc => UDP-GlcA => UDP-GalA (M00999)
  UDP-MurNAc biosynthesis, anhMurNAc => UDP-MurNAc (M00996)
  GDP-Man biosynthesis, Fru-6P => GDP-Man (M01000)
